De Novo Triacylglycerol Biosynthesis TG(21:0/8:0/13:0) (SMP0026326, PW027201)

Organism: Homo sapiens
Category: Metabolic

Summary:
A triglyceride (TG, triacylglycerol, TAG, or triacylglyceride) is an ester derived from glycerol and three fatty acids. Triglycerides are the main constituents of body fat in humans and other animals, as well as vegetable fat. They are also present in the blood to enable the bidirectional transference of adipose fat and blood glucose from the liver, and are a major component of human skin oils. (Wikipedia) De novo biosynthesis of triglycerides is also known as the phosphatidic acid pathway, and it is mainly associated with the liver and adipose tissue. All membrane-localized enzymes are coloured dark green in the image. First, dihydroxyacetone phosphate (or glycerone phosphate) from glycolysis is used by the cytosolic enzyme glycerol-3-phosphate dehydrogenase [NAD(+)] to synthesize sn-glycerol 3-phosphate. Second, the mitochondrial outer membrane enzyme glycerol-3-phosphate acyltransferase esterifies an acyl-group to the sn-1 position of sn-glycerol 3-phosphate to form 1-acyl-sn-glycerol 3-phosphate (lysophosphatidic acid or LPA). The next three steps are localized to the endoplasmic reticulum membrane. The enzyme 1-acyl-sn-glycerol-3-phosphate acyltransferase converts LPA into phosphatidic acid (1,2-diacyl-sn-glycerol 3-phosphate) by esterifying an acyl-group to the sn-2 position of the glycerol backbone. Next, magnesium-dependent phosphatidate phosphatase catalyzes the conversion of phosphatidic acid into diacylglycerol. Last, the enzyme diacylglycerol O-acyltransferase synthesizes triacylglycerol from diacylglycerol and a fatty acyl-CoA.

Reactions:
1. NADH + Dihydroxyacetone phosphate + Hydrogen Ion => NAD + Glycerol 3-phosphate; catalysed by Glycerol-3-phosphate dehydrogenase [NAD(+)], cytoplasmic (GPD1)
2. Heneicosanoyl-CoA + Glycerol 3-phosphate => Coenzyme A + LPA(21:0/0:0); catalysed by Glycerol-3-phosphate acyltransferase 1, mitochondrial (GPAM)
3. LPA(21:0/0:0) + Octanoyl-CoA => Coenzyme A + PA(21:0/8:0); catalysed by 1-acyl-sn-glycerol-3-phosphate acyltransferase alpha (AGPAT1)
4. Water + PA(21:0/8:0) => DG(21:0/8:0/0:0) + Phosphate; catalysed by Phosphatidate phosphatase LPIN1 (LPIN1)
5. DG(21:0/8:0/0:0) + Tridecanoyl-CoA => Coenzyme A + TG(21:0/8:0/13:0); catalysed by Diacylglycerol O-acyltransferase 1 (DGAT1)

Linked pathways:
Glycolysis via Dihydroxyacetone phosphate

Proteins:
Glycerol-3-phosphate acyltransferase 1, mitochondrial (GPAM, Q9HCL2); Glycerol-3-phosphate dehydrogenase [NAD(+)], cytoplasmic (GPD1, P21695); 1-acyl-sn-glycerol-3-phosphate acyltransferase alpha (AGPAT1, Q99943); Diacylglycerol O-acyltransferase 1 (DGAT1, O75907); Phosphatidate phosphatase LPIN1 (LPIN1, Q14693)

Metabolites:
Coenzyme A; DG(21:0/8:0/0:0); Dihydroxyacetone phosphate; Glycerol 3-phosphate; Heneicosanoyl-CoA; Hydrogen Ion; LPA(21:0/0:0); NAD; NADH; Octanoyl-CoA; PA(21:0/8:0); Phosphate; TG(21:0/8:0/13:0); Tridecanoyl-CoA; Water

References:
PMID 18238778, PMID 21873652, PMID 16214399, PMID 8944226, PMID 24549054, PMID 7772607, PMID 14702039, PMID 17974005